Lipopolysaccharide Biosynthesis / Recycling in an organism or community that the file does not name
Subsystem of I2M19 (sirno/niche_expansion_data), a genome-scale metabolic model of an organism or community that the file does not name. It holds 61 reactions and 26 genes.
The model file names no subsystems; reactions are grouped by the subsystem or pathway that their identifiers have in BiGG, VMH, KEGG or MetaCyc, so a group may be only a fragment of its pathway.

- ATP [cytosol] + H2O [cytosol] + KDO(2)-lipid IV(A) [periplasm] → ADP [cytosol] + H+ [cytosol] + Phosphate [cytosol] + KDO(2)-lipid IV(A) [extracellular space]. KDO(2)-lipid IV A transport via ABC system (periplasm to extracellular), encoded by SEED_fig_6666666_304706_peg_1358 or (SEED_fig_6666666_304706_peg_1249 and SEED_fig_6666666_304706_peg_1358 and SEED_fig_6666666_304706_peg_1892).
- D-Arabinose 5-phosphate + H2O + Phosphoenolpyruvate → 3-Deoxy-D-manno-octulosonate 8-phosphate + Phosphate in the cytosol. 3-deoxy -D-manno-octulosonic -acid 8-phosphate synthase (EC 2.5.1.55), encoded by SEED_fig_6666666_304706_peg_978.
- H2O + 3-Deoxy-D-manno-octulosonate 8-phosphate → 3-Deoxy-D-manno-2-octulosonate + Phosphate in the cytosol. 3-deoxy-manno-octulosonate-8-phosphatase (EC 3.1.3.45), encoded by SEED_fig_6666666_304706_peg_1383 or SEED_fig_6666666_304706_peg_392.
- CTP + 3-Deoxy-D-manno-2-octulosonate → CMP-3-deoxy-D-manno-octulosonate + Diphosphate in the cytosol. 3-deoxy-manno-octulosonate cytidylyltransferase (EC 2.7.7.38), encoded by SEED_fig_6666666_304706_peg_503.
- CMP-3-deoxy-D-manno-octulosonate + 2,3,2'3'-Tetrakis(beta-hydroxymyristoyl)-D-glucosaminyl-1,6-beta-D-glucosamine 1,4'-bisphosphate → CMP + H+ + KDO-lipid IV(A) in the cytosol. 3-deoxy-D-manno-octulosonic acid transferase (EC 2.4.99.12), encoded by SEED_fig_6666666_304706_peg_2376.
- CMP-3-deoxy-D-manno-octulosonate + KDO-lipid IV(A) → CMP + H+ + KDO(2)-lipid IV(A) in the cytosol. 3-deoxy-D-manno-octulosonic acid transferase (EC 2.4.99.13), encoded by SEED_fig_6666666_304706_peg_2376.
- Dodecanoyl-ACP (n-C12:0ACP) + KDO(2)-lipid IV(A) → Acyl carrier protein + KDO(2)-lipid IV(A) with laurate in the cytosol. Endotoxin Synthesis (lauroyl transferase) (EC 2.3.1.241), encoded by SEED_fig_6666666_304706_peg_3198.
- (R)-3-Hydroxytetradecanoyl-[acyl-carrier protein] + UDP-N-acetyl-D-glucosamine ⇌ Acyl carrier protein + UDP-3-O-(3-hydroxytetradecanoyl)-N-acetylglucosamine in the cytosol. UDP-N-acetylglucosamine acyltransferase (EC 2.3.1.129), encoded by SEED_fig_6666666_304706_peg_2044 or SEED_fig_6666666_304706_peg_610.
- (R)-3-Hydroxytetradecanoyl-[acyl-carrier protein] + UDP-2-N-acetylglucose-2,3-diamine ⇌ Acyl carrier protein + H+ + UDP-3-N-(3-hydroxytetradecanoyl)-2-N-acetylglucosediamine in the cytosol. UDP-2-N-acetylglucose-2,3-diamine acyltransferase, encoded by SEED_fig_6666666_304706_peg_610.
- H2O + UDP-3-N-(3-hydroxytetradecanoyl)-2-N-acetylglucosediamine → Acetate + UDP-3-N-(3-hydroxytetradecanoyl)-glucose-2,3-diamine in the cytosol. UDP-3-N-2-N-acetylglucosediamine deacetylase, no gene assigned.
- (R)-3-Hydroxytetradecanoyl-[acyl-carrier protein] + UDP-3-N-(3-hydroxytetradecanoyl)-glucose-2,3-diamine → Acyl carrier protein + H+ + UDP-2,3-bis(3-hydroxytetradecanoyl)glucosediamine in the cytosol. UDP-3-N-(3-hydroxymyristoyl)glucosediamine 2-N-acyltransferase, encoded by SEED_fig_6666666_304706_peg_612.
- 2,3-Bis(3-hydroxytetradecanoyl)-beta-D-glucosediamine 1-phosphate + UDP-2,3-bis(3-hydroxytetradecanoyl)glucosediamine → H+ + UDP + Lipid A Disaccharide (glucosediaminyl) in the cytosol. Lipid A disaccaride synthase (glucosediaminyl), encoded by SEED_fig_6666666_304706_peg_1418.
- ATP + Lipid A Disaccharide (glucosediaminyl) → ADP + H+ + 2,3,2'3'-Tetrakis(beta-hydroxymyristoyl)-D-glucosaminyl-1,6-beta-D-glucosediaminyl 1,4'-bisphosphate in the cytosol. Tetraacyldisaccharide 4'kinase (glucosediaminyl), encoded by SEED_fig_6666666_304706_peg_1080.
- CMP-3-deoxy-D-manno-octulosonate + 2,3,2'3'-Tetrakis(beta-hydroxymyristoyl)-D-glucosaminyl-1,6-beta-D-glucosediaminyl 1,4'-bisphosphate → CMP + H+ + KDO-lipid IV(A) (glucosediaminyl) in the cytosol. 3-deoxy-D-manno-octulosonic acid transferase (glucosediaminyl), encoded by SEED_fig_6666666_304706_peg_2376.
- CMP-3-deoxy-D-manno-octulosonate + KDO-lipid IV(A) (glucosediaminyl) → CMP + H+ + KDO(2)-lipid IV(A) (glucosediaminyl) in the cytosol. 3-deoxy-D-manno-octulosonic acid transferase (glucosediaminyl), encoded by SEED_fig_6666666_304706_peg_2376.
- Dodecanoyl-ACP (n-C12:0ACP) + KDO(2)-lipid IV(A) (glucosediaminyl) → Acyl carrier protein + KDO(2)-lipid IV(A) with laurate (glucosediaminyl) in the cytosol. Endotoxin Synthesis (lauroyl transferase) (glucosediaminyl), no gene assigned.
- Myristoyl-ACP (n-C14:0ACP) + KDO(2)-lipid IV(A) with laurate (glucosediaminyl) → Acyl carrier protein + KDO(2)-lipid (A) (glucosediaminyl) in the cytosol. Endotoxin Synthesis (myristoyl transferase) (glucosediaminyl), no gene assigned.
- ADP-L-glycero-D-manno-heptose + KDO(2)-lipid (A) (glucosediaminyl) → ADP + H+ + Heptosyl-kdo2-lipidA (glucosediaminyl) in the cytosol. Heptosyltransferase I (LPS core synthesis) (glucosediaminyl), no gene assigned.
- ADP-L-glycero-D-manno-heptose + Heptosyl-kdo2-lipidA (glucosediaminyl) → ADP + H+ + Heptosyl-heptosyl-kdo2-lipidA (glucosediaminyl) in the cytosol. Heptosyltransferase II (LPS core synthesis) (glucosediaminyl), encoded by SEED_fig_6666666_304706_peg_2435.
- UDPglucose + Heptosyl-heptosyl-kdo2-lipidA (glucosediaminyl) → H+ + UDP + Glucosyl-heptosyl-heptosyl-kdo2-lipidA (glucosediamine) in the cytosol. Glucosyltransferase (LPS core synthesis) (glucosediamine) (glucosyl-(1->4Hep1)-heptosyl-(1->3)-heptosyl-(1->5)-kdo2-lipidA), encoded by SEED_fig_6666666_304706_peg_1832.
- ADP-L-glycero-D-manno-heptose + Glucosyl-heptosyl-heptosyl-kdo2-lipidA (glucosediamine) → ADP + H+ + Heptosyl-glucosyl-heptosyl-heptosyl-kdo2-lipidA (glucosediamine) in the cytosol. Heptosyltransferase (LPS core synthesis) (glucosediamine) (heptosyl-(1->3Hep2)-glucosyl-(1->4Hep1)-heptosyl-(1->3)-heptosyl-(1->5)-kdo2-lipidA), no gene assigned.
- ATP [cytosol] + H2O [cytosol] + Heptosyl-glucosyl-heptosyl-heptosyl-kdo2-lipidA (glucosediamine) [cytosol] → ADP [cytosol] + H+ [cytosol] + Phosphate [cytosol] + Heptosyl-glucosyl-heptosyl-heptosyl-kdo2-lipidA (glucosediamine) [periplasm]. Geobacter metallireucens modelified lipid A transport via ABC system (periplasm), encoded by SEED_fig_6666666_304706_peg_855.
- Undecaprenyl phosphate-4-amino-4-deoxy-L-arabinose + Heptosyl-glucosyl-heptosyl-heptosyl-kdo2-lipidA (glucosediamine) → Undecaprenyl phosphate + 4-Amino-4-deoxy-L-arabinose modified core oligosaccharide lipid A (G. metallireducens, variant 2) in the periplasm. 4-amino-4-deoxy-L-arabinotransferase (LPS lipid A modification, periplasmic face of membrane)), no gene assigned.
- ATP [cytosol] + H2O [cytosol] + 4-Amino-4-deoxy-L-arabinose modified core oligosaccharide lipid A (G. metallireducens, variant 2) [periplasm] → ADP [cytosol] + H+ [cytosol] + Phosphate [cytosol] + 4-Amino-4-deoxy-L-arabinose modified core oligosaccharide lipid A (G. metallireducens, variant 2) [extracellular space]. G. metallireducens core lipid A transport via ABC system (periplasm to extracellular), encoded by SEED_fig_6666666_304706_peg_1249 and SEED_fig_6666666_304706_peg_1358 and SEED_fig_6666666_304706_peg_1892.
- Undecaprenyl phosphate [periplasm] → Undecaprenyl phosphate [cytosol]. Undecaprenyl phosphate transport (cytoplasm to periplasm), no gene assigned.
- Undecaprenyl phosphate + UDPgalactose → UMP + Undecaprenyl-diphosphate-galactose in the cytosol. Galactosyltransferase LPS O antigen biosynthesis, no gene assigned.
- DTDP-L-rhamnose + Undecaprenyl-diphosphate-galactose → DTDP + H+ + Undecaprenyl-diphosphate-galactose-rhamnose in the cytosol. Rhamnosyl transferase LPS O antigen biosynthesis, no gene assigned.
- GDP-D-mannose + Undecaprenyl-diphosphate-galactose-rhamnose → GDP + H+ + Undecaprenyl-diphosphate-galactose-rhamnose-mannose in the cytosol. Mannosyl transferase LPS O antigen biosynthesis, no gene assigned.
- Undecaprenyl-diphosphate-galactose-rhamnose-mannose + CDP-abequose → CDP + H+ + Undecaprenyl diphosphate galactose-rhamnose-mannose-abequose in the cytosol. Abequosyl transferase LPS O antigen biosynthesis, no gene assigned.
- H2O + UDP-2,3-bis(3-hydroxytetradecanoyl)glucosediamine → 2 H+ + UMP + 2,3-Bis(3-hydroxytetradecanoyl)-beta-D-glucosediamine 1-phosphate in the cytosol. UDP-N-2,N-3-di-(3-hydroxyacyl)glucosediamine pyrophosphatase, encoded by SEED_fig_6666666_304706_peg_2579.
- H2O + UDP-3-O-(3-hydroxytetradecanoyl)-N-acetylglucosamine → Acetate + UDP-3-O-(3-hydroxytetradecanoyl)-D-glucosamine in the cytosol. UDP-3-O-acetylglucosamine deacetylase (EC 3.5.1.108), encoded by SEED_fig_6666666_304706_peg_611.
- (R)-3-Hydroxytetradecanoyl-[acyl-carrier protein] + UDP-3-O-(3-hydroxytetradecanoyl)-D-glucosamine → Acyl carrier protein + H+ + UDP-2,3-bis(3-hydroxytetradecanoyl)glucosamine in the cytosol. UDP-3-O-(3-hydroxymyristoyl)glucosamine acyltransferase (EC 2.3.1.191), encoded by SEED_fig_6666666_304706_peg_1540 or SEED_fig_6666666_304706_peg_608 or SEED_fig_6666666_304706_peg_612.
- 2,3-Bis(3-hydroxytetradecanoyl)-beta-D-glucosaminyl 1-phosphate + UDP-2,3-bis(3-hydroxytetradecanoyl)glucosamine → H+ + Lipid A Disaccharide + UDP in the cytosol. Lipid A disaccaride synthase (EC 2.4.1.182), encoded by SEED_fig_6666666_304706_peg_1418.
- ATP + Lipid A Disaccharide → ADP + H+ + 2,3,2'3'-Tetrakis(beta-hydroxymyristoyl)-D-glucosaminyl-1,6-beta-D-glucosamine 1,4'-bisphosphate in the cytosol. Tetraacyldisaccharide 4'kinase (EC 2.7.1.130), encoded by SEED_fig_6666666_304706_peg_1080.
- H2O + UDP-2,3-bis(3-hydroxytetradecanoyl)glucosamine → 2 H+ + 2,3-Bis(3-hydroxytetradecanoyl)-beta-D-glucosaminyl 1-phosphate + UMP in the cytosol. UDP-sugar hydrolase (EC 3.6.1.54), encoded by SEED_fig_6666666_304706_peg_2579.
- KDO(2)-lipid IV(A) with laurate + Myristoyl-ACP (n-C14:0ACP) → Acyl carrier protein + KDO(2)-lipid (A) in the cytosol. Endotoxin Synthesis (myristoyl transferase) (EC 2.3.1.243), no gene assigned.
- ADP-L-glycero-D-manno-heptose + KDO(2)-lipid (A) → ADP + H+ + Heptosyl-kdo2-lipidA in the cytosol. Heptosyltransferase I (LPS core synthesis) (EC 2.4), no gene assigned.
- ADP-L-glycero-D-manno-heptose + Heptosyl-kdo2-lipidA → ADP + H+ + Heptosyl-heptosyl-kdo2-lipidA in the cytosol. Heptosyltransferase II (LPS core synthesis) (EC 2), encoded by SEED_fig_6666666_304706_peg_2435.
- Heptosyl-heptosyl-kdo2-lipidA + UDPglucose → H+ + UDP + Glucosyl-heptosyl-heptosyl-kdo2-lipidA in the cytosol. Glucosyltransferase (LPS core synthesis) (glucosyl-(1->4Hep1)-heptosyl-(1->3)-heptosyl-(1->5)-kdo2-lipidA), encoded by SEED_fig_6666666_304706_peg_1832.
- ADP-L-glycero-D-manno-heptose + Glucosyl-heptosyl-heptosyl-kdo2-lipidA → ADP + H+ + Heptosyl-glucosyl-heptosyl-heptosyl-kdo2-lipidA in the cytosol. Heptosyltransferase (LPS core synthesis) (heptosyl-(1->3Hep2)-glucosyl-(1->4Hep1)-heptosyl-(1->3)-heptosyl-(1->5)-kdo2-lipidA), no gene assigned.
- ATP [cytosol] + H2O [cytosol] + Heptosyl-glucosyl-heptosyl-heptosyl-kdo2-lipidA [cytosol] → ADP [cytosol] + H+ [cytosol] + Phosphate [cytosol] + Heptosyl-glucosyl-heptosyl-heptosyl-kdo2-lipidA [periplasm]. Geobacter metallireucens modelified lipid A transport via ABC system (periplasm), encoded by SEED_fig_6666666_304706_peg_855.
- Undecaprenyl phosphate-4-amino-4-deoxy-L-arabinose + Heptosyl-glucosyl-heptosyl-heptosyl-kdo2-lipidA → Undecaprenyl phosphate + 4-Amino-4-deoxy-L-arabinose modified core oligosaccharide lipid A (G. metallireducens, variant 1) in the periplasm. 4-amino-4-deoxy-L-arabinotransferase (LPS lipid A modification, periplasmic face of membrane)), no gene assigned.
- ATP [cytosol] + H2O [cytosol] + 4-Amino-4-deoxy-L-arabinose modified core oligosaccharide lipid A (G. metallireducens, variant 1) [periplasm] → ADP [cytosol] + H+ [cytosol] + Phosphate [cytosol] + 4-Amino-4-deoxy-L-arabinose modified core oligosaccharide lipid A (G. metallireducens, variant 1) [extracellular space]. G. metallireducens core lipid A transport via ABC system (periplasm to extracellular), encoded by SEED_fig_6666666_304706_peg_1249 and SEED_fig_6666666_304706_peg_1358 and SEED_fig_6666666_304706_peg_1892.
- ATP [cytosol] + H2O [cytosol] + KDO(2)-lipid (A) [cytosol] → ADP [cytosol] + H+ [cytosol] + Phosphate [cytosol] + KDO(2)-lipid (A) [periplasm]. Lipid A transport via ABC system (periplasm), encoded by SEED_fig_6666666_304706_peg_1589 or SEED_fig_6666666_304706_peg_855.
- ATP [cytosol] + H2O [cytosol] + KDO(2)-lipid (A) [periplasm] → ADP [cytosol] + H+ [cytosol] + Phosphate [cytosol] + KDO(2)-lipid (A) [extracellular space]. Lipid A transport via ABC system (periplasm to extracellular), encoded by SEED_fig_6666666_304706_peg_1358 or (SEED_fig_6666666_304706_peg_1249 and SEED_fig_6666666_304706_peg_1358 and SEED_fig_6666666_304706_peg_1892).
- KDO(2)-lipid (A) + Phosphatidylethanolamine (dihexadec-9enoyl, n-C16:1) → 1,2-Diacyl-sn-glycerol (dihexadec-9-enoyl, n-C16:1) + Phosphoethanolamine KDO(2)-lipid (A) in the periplasm. Phosphoethanolamine transferase (c-C16:1), no gene assigned.
- ATP [cytosol] + H2O [cytosol] + Phosphoethanolamine KDO(2)-lipid (A) [periplasm] → ADP [cytosol] + H+ [cytosol] + Phosphate [cytosol] + Phosphoethanolamine KDO(2)-lipid (A) [extracellular space]. Phosphoethanolamine lipid A transport via ABC system (periplasm to extracellular), encoded by SEED_fig_6666666_304706_peg_1358.
- Cis-hexadec-9-enoyl-[acyl-carrier protein] (n-C16:1) + KDO(2)-lipid IV(A) → Acyl carrier protein + KDO(2)-lipid IV(A) with palmitoleoyl in the cytosol. Endotoxin Synthesis (palmitoleoyl ACP), encoded by SEED_fig_6666666_304706_peg_3198.
- KDO(2)-lipid IV(A) with palmitoleoyl + Myristoyl-ACP (n-C14:0ACP) → Acyl carrier protein + Cold adapted KDO(2)-lipid (A) in the cytosol. Endotoxin Synthesis (myristoyl transferase), no gene assigned.
- ATP [cytosol] + H2O [cytosol] + Cold adapted KDO(2)-lipid (A) [cytosol] → ADP [cytosol] + H+ [cytosol] + Phosphate [cytosol] + Cold adapted KDO(2)-lipid (A) [periplasm]. Lipid (cold) A transport via ABC system (periplasm), encoded by SEED_fig_6666666_304706_peg_1589.
- ATP [cytosol] + H2O [cytosol] + Cold adapted KDO(2)-lipid (A) [periplasm] → ADP [cytosol] + H+ [cytosol] + Phosphate [cytosol] + Cold adapted KDO(2)-lipid (A) [extracellular space]. Cold lipid A transport via ABC system (periplasm to extracellular), encoded by SEED_fig_6666666_304706_peg_1358.
- Sedoheptulose 7-phosphate → D-Glycero-D-manno-heptose 7-phosphate in the cytosol. Sedoheptulose 7-phosphate isomerase (EC 5.3.1.28), no gene assigned.
- ATP + D-Glycero-D-manno-heptose 7-phosphate → ADP + D-Glycero-D-manno-heptose 1,7-bisphosphate + H+ in the cytosol. D-glycero-D-manno-heptose 7-phosphate kinase, no gene assigned.
- D-Glycero-D-manno-heptose 1,7-bisphosphate + H2O → D-Glycero-D-manno-heptose 1-phosphate + Phosphate in the cytosol. D-glycero-D-manno-heptose 1,7-bisphosphate phosphatase, no gene assigned.
- ATP + D-Glycero-D-manno-heptose 1-phosphate + H+ → ADP-D-glycero-D-manno-heptose + Diphosphate in the cytosol. D-glycero-D-manno-hepose 1-phosphate adenyltransferase (EC 2.7.7.70), no gene assigned.
- ADP-D-glycero-D-manno-heptose → ADP-L-glycero-D-manno-heptose in the cytosol. ADP-D-glycero-D-manno-heptose epimerase (EC 5.1.3.20), encoded by SEED_fig_6666666_304706_peg_2162.
- NAD+ + UDP-N-acetyl-D-glucosamine ⇌ H+ + NADH + UDP-2-acetamido-2-deoxy-alpha-D-ribo-hexopyranos-3-ulose in the cytosol. UDP-N-acetylglucosamine 3-dehydrogenase, NAD-dependent, encoded by SEED_fig_6666666_304706_peg_1700.
- L-Glutamate + UDP-2-acetamido-2-deoxy-alpha-D-ribo-hexopyranos-3-ulose ⇌ 2-Oxoglutarate + UDP-2-N-acetylglucose-2,3-diamine in the cytosol. UDP-2-acetamido-2-deoxy-alpha-D-ribo-hexopyranos-3-ulose 3-aminotransferase, encoded by SEED_fig_6666666_304706_peg_2377.
- L-Glutamate + UDP-4-keto-pyranose ⇌ 2-Oxoglutarate + Uridine 5''-diphospho-{beta}-4-deoxy-4-amino-L-arabinose in the cytosol. UDP-4''-ketopentose:UDP-4-amino-4-deoxy-L-arabinose aminotransferase (EC 2.6.1.87), encoded by SEED_fig_6666666_304706_peg_3172.
- NAD+ + UDP-D-glucuronate → CO2 + NADH + UDP-4-keto-pyranose in the cytosol. UDP-glucuronate C-4'' decarboxylase (EC 1.1.1.305), no gene assigned.
- Undecaprenyl phosphate-4-amino-4-deoxy-L-arabinose [cytosol] → Undecaprenyl phosphate-4-amino-4-deoxy-L-arabinose [periplasm]. Transport (cytoplasm to periplasm), no gene assigned.

Genes: SEED_fig_6666666_304706_peg_2162, SEED_fig_6666666_304706_peg_1358, SEED_fig_6666666_304706_peg_3198, SEED_fig_6666666_304706_peg_1832, SEED_fig_6666666_304706_peg_855, SEED_fig_6666666_304706_peg_1249, SEED_fig_6666666_304706_peg_1892, SEED_fig_6666666_304706_peg_2435, SEED_fig_6666666_304706_peg_503, SEED_fig_6666666_304706_peg_1383, SEED_fig_6666666_304706_peg_392, SEED_fig_6666666_304706_peg_978, SEED_fig_6666666_304706_peg_1589, SEED_fig_6666666_304706_peg_1418, SEED_fig_6666666_304706_peg_2376, SEED_fig_6666666_304706_peg_1080, SEED_fig_6666666_304706_peg_1540, SEED_fig_6666666_304706_peg_608, SEED_fig_6666666_304706_peg_612, SEED_fig_6666666_304706_peg_1700, SEED_fig_6666666_304706_peg_2377, SEED_fig_6666666_304706_peg_2044, SEED_fig_6666666_304706_peg_610, SEED_fig_6666666_304706_peg_3172, SEED_fig_6666666_304706_peg_611, SEED_fig_6666666_304706_peg_2579